One subsystem of TRUNC_070 (petemeng/metagenomics-best-practices), a genome-scale metabolic model of an organism or community that the file does not name: 3 reactions and 3 genes.

1. dTTP:alpha-D-glucose-1-phosphate thymidylyltransferase, EC 2.7.7.24
   Glucose-1-phosphate + TTP <-> PPi + dTDPglucose  (cytosol)
   Genes: TRUNC_070__k141_21507_33

2. dTDPglucose 4,6-hydro-lyase, EC 4.2.1.46
   dTDPglucose -> H2O + dTDP-4-oxo-6-deoxy-D-glucose  (cytosol)
   Genes: TRUNC_070__k141_21924_17

3. dTDP-4-dehydro-6-deoxy-D-glucose 3,5-epimerase, EC 5.1.3.13
   dTDP-4-oxo-6-deoxy-D-glucose <-> dTDP-4-oxo-L-rhamnose  (cytosol)
   Genes: TRUNC_070__k141_21507_32

Genes: TRUNC_070__k141_21507_33, TRUNC_070__k141_21924_17, TRUNC_070__k141_21507_32

Subsystem: dTDP-sibirosamine biosynthesis